output_orthofinder_from_CFT073 (PaulineGHG/aucomana): formaldehyde assimilation I (serine pathway)
Organism: an organism or community that the file does not name
6 reactions and 9 genes.

reaction | equation | compartment | EC | gene rule | PMID
GKI-RXN: Glycerate kinase 2 | D-glycerate + ATP => H+ + 2-phospho-D-glycerate + ADP | cytosol | - | SF3161 | -
2PGADEHYDRAT-RXN: Enolase | 2-phospho-D-glycerate <=> H2O + phosphoenolpyruvate | cytosol | - | SF2794 | -
PEPCARBOX-RXN: Phosphoenolpyruvate carboxylase | phosphoenolpyruvate + hydrogencarbonate => phosphate + oxaloacetate | cytosol | - | SF4033 | -
MALATE-DEH-RXN: NAD-dependent malic enzyme | (S)-malate + NAD+ <=> oxaloacetate + NADH + H+ | cytosol | - | (SF3276) or (SF1746) | -
RXN-15513: Probable phosphoglycerate mutase 2 | 2-phospho-D-glycerate <=> 3-phospho-D-glycerate | cytosol | - | (SF3651) or (SF4427) or (SF0549) | -
GLYOHMETRANS-RXN: Serine hydroxymethyltransferase | L-serine + a tetrahydrofolate <=> a 5,10-methylenetetrahydrofolate + glycine + H2O | cytosol | - | SF2598 | -